# Cardiolipin Biosynthesis CL(a-13:0/i-20:0/a-21:0/i-14:0)[rac] (SMP0476311)

Organism: Homo sapiens
Category: Metabolite Pathway / Metabolic

## Summary
Cardiolipin (CL) is an important component of the inner mitochondrial membrane where it constitutes about 20% of the total lipid composition. It is essential for the optimal function of numerous enzymes that are involved in mitochondrial energy metabolism (Wikipedia). Cardiolipin biosynthesis occurs mainly in the mitochondria, but there also exists an alternative synthesis route for CDP-diacylglycerol that takes place in the endoplasmic reticulum. This second route may supplement this pathway. All membrane-localized enzymes are coloured dark green in the image. First, dihydroxyacetone phosphate (or glycerone phosphate) from glycolysis is used by the cytosolic enzyme glycerol-3-phosphate dehydrogenase [NAD(+)] to synthesize sn-glycerol 3-phosphate. Second, the mitochondrial outer membrane enzyme glycerol-3-phosphate acyltransferase esterifies an acyl-group to the sn-1 position of sn-glycerol 3-phosphate to form 1-acyl-sn-glycerol 3-phosphate (lysophosphatidic acid or LPA). Third, the enzyme 1-acyl-sn-glycerol-3-phosphate acyltransferase converts LPA into phosphatidic acid (PA or 1,2-diacyl-sn-glycerol 3-phosphate) by esterifying an acyl-group to the sn-2 position of the glycerol backbone. PA is then transferred to the inner mitochondrial membrane to continue cardiolipin synthesis. Fourth, magnesium-dependent phosphatidate cytidylyltransferase catalyzes the conversion of PA into CDP-diacylglycerol. Fifth, CDP-diacylglycerol--glycerol-3-phosphate 3-phosphatidyltransferase synthesizes phosphatidylglycerophosphate (PGP). Sixth, phosphatidylglycerophosphatase and protein-tyrosine phosphatase dephosphorylates PGP to form phosphatidylglycerol (PG). Last, cardiolipin synthase catalyzes the synthesis of cardiolipin by transferring a phosphatidyl group from a second CDP-diacylglycerol to PG. It requires a divalent metal cation cofactor.

## Reactions among these elements
1. Dihydroxyacetone phosphate + NADH => Glycerol 3-phosphate + NAD; enzyme: Glycerol-3-phosphate dehydrogenase [NAD(+)], cytoplasmic (GPD1)
2. Anteisotridecanoyl-CoA + Glycerol 3-phosphate => Coenzyme A + LysoPA(a-13:0/0:0); enzyme: Glycerol-3-phosphate acyltransferase (GPAM)
3. LysoPA(a-13:0/0:0) + Isoeicosanoyl-CoA => PA(a-13:0/i-20:0) + Coenzyme A; enzyme: 1-Acyl-sn-glycerol-3-phosphate acyltransferase epsilon (AGPAT5)
4. Cytidine triphosphate + PA(a-13:0/i-20:0) => Pyrophosphate + CDP-DG(a-13:0/i-20:0); enzyme: Phosphatidate cytidylyltransferase 2 (CDS2)
5. CDP-DG(a-13:0/i-20:0) + Glycerol 3-phosphate => PGP(a-13:0/i-20:0) + Cytidine monophosphate; enzyme: CDP-diacylglycerol--glycerol-3-phosphate 3-phosphatidyltransferase, mitochondrial (PGS1)

## Proteins
Glycerol-3-phosphate dehydrogenase [NAD(+)], cytoplasmic (GPD1, P21695); 1-Acyl-sn-glycerol-3-phosphate acyltransferase epsilon (AGPAT5, Q9NUQ2); Phosphatidate cytidylyltransferase 2 (CDS2, O95674); CDP-diacylglycerol--glycerol-3-phosphate 3-phosphatidyltransferase, mitochondrial (PGS1, Q32NB8); Phosphatidylglycerophosphatase and protein-tyrosine phosphatase 1 (PTPMT1, Q8WUK0); Cardiolipin synthase (CRLS1, Q9UJA2); Glycerol-3-phosphate acyltransferase

## Genes in the diagram
GPAM

## Metabolites
Anteisotridecanoyl-CoA; CDP-DG(a-13:0/i-20:0); CDP-DG(a-21:0/i-14:0); Coenzyme A; Cytidine monophosphate; Cytidine triphosphate; Dihydroxyacetone phosphate; Glycerol 3-phosphate; Hydrogen Ion; Isoeicosanoyl-CoA; LysoPA(a-13:0/0:0); NAD; NADH; PA(a-13:0/i-20:0); PG(16:0/16:0); PGP(a-13:0/i-20:0); Phosphate; Pyrophosphate; Water

## References
PMID 16678169, PMID 21173190, PMID 22409430, PMID 24549054, PMID 7772607, PMID 14702039, PMID 17974005